One subsystem of P3_B4 (Mvgnu/glyclact), a genome-scale metabolic model of an organism or community that the file does not name: 14 reactions and 8 genes.
The model file names no subsystems; reactions are grouped by the subsystem or pathway that their identifiers have in BiGG, VMH, KEGG or MetaCyc, so a group may be only a fragment of its pathway.

- Allantoin + H2O → Allantoate + H+ in the cytosol. Allantoinase (EC 3.5.2.5), no gene assigned.
- ATP + CO2 + Ammonium ⇌ ADP + Carbamoyl phosphate + 2 H+ in the cytosol. Carbamate kinase (EC 2.7.2.2), encoded by IMMFLOJA_03888.
- Cyanate + 3 H+ + Bicarbonate → 2 CO2 + Ammonium in the cytosol. Cyanate aminohydrolase (EC 4.2.1.104), encoded by IMMFLOJA_04741.
- H+ + NADH + 2 Nitric oxide → H2O + Nitrous oxide + NAD+ in the cytosol. NADH:flavorubredoxin oxidoreductase (EC 1.7.1.14), no gene assigned.
- H+ + Nitrous oxide + NADH → H2O + Nitrogen + NAD+ in the cytosol. Nitrous oxide reductase (nadh) (EC 1.7.99.6), encoded by IMMFLOJA_01062.
- Nitrate [periplasm] + Ubiquinol-8 [cytosol] → H2O [periplasm] + Nitrite [periplasm] + Ubiquinone-8 [cytosol]. Nitrate reductase (Ubiquinol-8), no gene assigned.
- NADH + 2 Nitric oxide + 2 O2 → H+ + NAD+ + 2 Nitrate in the cytosol. Nitric oxide dioxygenase (EC 1.14.12.17), encoded by IMMFLOJA_00239.
- NADPH + 2 Nitric oxide + 2 O2 → H+ + NADP+ + 2 Nitrate in the cytosol. Nitric oxide dioxygenase (EC 1.14.12.17), encoded by IMMFLOJA_00239.
- 5 H+ + 3 NADPH + Nitrite → 2 H2O + 3 NADP+ + Ammonium in the cytosol. Nitrite Reductase (NADPH) (EC 1.7.1.4), encoded by IMMFLOJA_02122 and IMMFLOJA_02123.
- 4 H+ + 3 NADH + Nitrite → H2O + 3 NAD+ + Ammonium hydroxide in the cytosol. Nitrite reductase (NADH), encoded by IMMFLOJA_02122 and IMMFLOJA_02123.
- 4 H+ + 3 NADPH + Nitrite → H2O + 3 NADP+ + Ammonium hydroxide in the cytosol. Nitrite reductase (NADPH) (EC 1.7.1.4), encoded by IMMFLOJA_02122 and IMMFLOJA_02123.
- Oxalureate + Phosphate → Carbamoyl phosphate + Oxamate in the cytosol. Oxamate transcarbamoylase (EC 2.1.3.5), no gene assigned.
- ATP + Bicarbonate + Urea ⇌ ADP + Allophanate + H+ + Phosphate in the cytosol. Urea carboxylase (EC 6.3.4.6), encoded by IMMFLOJA_02972.
- Allophanate + H2O + 3 H+ → 2 CO2 + 2 Ammonium in the cytosol. Allophanate hydrolase (EC 3.5.1.54), encoded by IMMFLOJA_02971 and IMMFLOJA_02972.

Genes: IMMFLOJA_02971, IMMFLOJA_02972, IMMFLOJA_03888, IMMFLOJA_04741, IMMFLOJA_01062, IMMFLOJA_00239, IMMFLOJA_02122, IMMFLOJA_02123

Subsystem: Nitrogen metabolism